# Styrene degradation - Brevundimonas sp. LM2
KEGG pathway brl00643
Organism: Brevundimonas sp. LM2 (Prokaryotes > Bacteria > Alphaproteobacteria > Brevundimonas)
The steps and any description are KEGG's general ones. This genome's genes are matched to them by orthology.
Class: Metabolism > Xenobiotics biodegradation and metabolism

## Reactions
- Homogentisate => 4-Maleylacetoacetate. Homogentisate + Oxygen <=> 4-Maleylacetoacetate (R02519, EC 1.13.11.5). Catalysed by homogentisate 1,2-dioxygenase: BZG35_15220.
- 4-Maleylacetoacetate <=> 4-Fumarylacetoacetate (R03181, EC 5.2.1.2). Catalysed by maleylacetoacetate isomerase: BZG35_10445.
- 4-Fumarylacetoacetate => Fumarate + Acetoacetate. Acetoacetate + Fumarate <=> 4-Fumarylacetoacetate + H2O (R01364, EC 3.7.1.2). Catalysed by fumarylacetoacetate (FAA) hydrolase: BZG35_17345.
- Acrylamide => Acrylic acid. Acrylic acid + Ammonia <=> Acrylamide + H2O (R05551, EC 3.5.1.4). Catalysed by amidase: BZG35_11980.
- 2-Phenylacetamide => Phenylacetic acid. 2-Phenylacetamide + H2O <=> Phenylacetic acid + Ammonia (R02540, EC 3.5.1.4). Catalysed by amidase: BZG35_11980.
